One subsystem of Lactobacillus aviarius strain UMNLAv5 (Tjmoutinho/Lactobacillus), a genome-scale metabolic model of Ligilactobacillus aviarius: 8 reactions and 3 genes.
The model file names no subsystems; reactions are grouped by the subsystem or pathway that their identifiers have in BiGG, VMH, KEGG or MetaCyc, so a group may be only a fragment of its pathway.

1. 5,6,7,8-tetrahydrobiopterin:NAD+ oxidoreductase, EC 1.5.1.34, 1.6.99.7
   NADH + H+ + Dihydrobiopterin <-> NAD + Tetrahydrobiopterin  (cytosol)
   Genes: 1606__SBML_DOT2SBML_DOT__peg_._166

2. 5,6,7,8-tetrahydrobiopterin:NADP+ oxidoreductase, EC 1.5.1.34
   NADPH + H+ + Dihydrobiopterin <-> NADP + Tetrahydrobiopterin  (cytosol)
   Genes: 1606__SBML_DOT2SBML_DOT__peg_._166

3. GTP 8,9-hydrolase, EC 3.5.4.16
   H2O + GTP -> Formamidopyrimidine nucleoside triphosphate  (cytosol)
   Genes: 1606__SBML_DOT2SBML_DOT__peg_._96

4. formamidopyrimidine nucleoside triphosphate amidohydrolase, EC 3.5.4.16
   H2O + Formamidopyrimidine nucleoside triphosphate <-> Formate + H+ + 2,5-Diaminopyrimidine nucleoside triphosphate  (cytosol)
   Genes: 1606__SBML_DOT2SBML_DOT__peg_._96

5. 2,5-Diaminopyrimidine nucleoside triphosphate mutase, EC 3.5.4.16
   2,5-Diaminopyrimidine nucleoside triphosphate <-> 2,5-Diamino-6-(5'-triphosphoryl-3',4'-trihydroxy-2'-oxopentyl)- amino-4-oxopyrimidine  (cytosol)
   Genes: 1606__SBML_DOT2SBML_DOT__peg_._96

6. 2-Amino-4-hydroxy-6-(erythro-1,2,3-trihydroxypropyl) dihydropteridine triphosphate hydrolase, EC 3.5.4.16
   2,5-Diamino-6-(5'-triphosphoryl-3',4'-trihydroxy-2'-oxopentyl)- amino-4-oxopyrimidine -> H2O + 7,8-Dihydroneopterin 3'-triphosphate  (cytosol)
   Genes: 1606__SBML_DOT2SBML_DOT__peg_._96

7. 7,8-dihydropteroate:L-glutamate ligase (ADP-forming), EC 6.3.2.12, 6.3.2.17
   ATP + L-Glutamate + Dihydropteroate -> ADP + Phosphate + H+ + Dihydrofolate  (cytosol)
   Genes: 1606__SBML_DOT2SBML_DOT__peg_._766 and 1606__SBML_DOT2SBML_DOT__peg_._766

8. Tetrahydrofolate:L-glutamate gamma-ligase (ADP-forming), EC 6.3.2.17
   ATP + L-Glutamate + Tetrahydrofolate -> ADP + Phosphate + H+ + THF-L-glutamate  (cytosol)
   Genes: 1606__SBML_DOT2SBML_DOT__peg_._766 and 1606__SBML_DOT2SBML_DOT__peg_._766

Subsystem: Folate biosynthesis